One subsystem of Sco4, a genome-scale metabolic model of Streptomyces coelicolor A3(2): 19 reactions and 40 genes.

1. allantoinase, EC 3.5.2.5
   H2O + Allantoin -> H+ + Allantoate  (cytoplasm)
   Genes: SCO6247

2. allantoicase, EC 3.5.3.4
   H2O + Allantoate -> (-)-Ureidoglycolate + Urea  (cytoplasm)
   Genes: SCO6248

3. Ureidoglycolate hydrolase, EC 3.5.3.19
   2 H+ + H2O + (-)-Ureidoglycolate -> CO2 + 2 Ammonium + Glyoxylate  (cytoplasm)

4. urea carboxylase, EC 6.3.4.6
   H2O + CO2 + ATP + Urea -> 2 H+ + ADP + Phosphate + urea-1-carboxylate  (cytoplasm)
   Genes: SCO0443

5. allophanate hydrolase, EC 3.5.1.54
   3 H+ + H2O + urea-1-carboxylate -> 2 CO2 + 2 Ammonium  (cytoplasm)
   Genes: SCO0443

6. nitric oxide dioxygenase, EC 1.14.12.17
   2 O2 + NADH + 2 Nitric oxide -> H+ + NAD+ + 2 Nitrate  (cytoplasm)
   Genes: SCO7428 or SCO7094

7. Nitrate reductase (menaquinol-9), EC 1.7.99.4
   2 H+ [cytoplasm] + Menaquinol 9 [cytoplasm] + Nitrate [cytoplasm] -> H2O [cytoplasm] + Menaquinone 9 [cytoplasm] + 2 H+ [extracellular] + Nitrite [cytoplasm]
   Genes: (SCO0216 and SCO0217 and SCO0218 and SCO0219) or (SCO4947 and SCO4948 and SCO4949 and SCO4950) or (SCO6532 and SCO6533 and SCO6534 and SCO6535) or SCO2473

8. ferredoxin--nitrite reductase, EC 1.7.7.1
   8 H+ + Nitrite + 6 Reduced-ferredoxins -> 2 H2O + Ammonium + 6 Oxidized-ferredoxins  (cytoplasm)
   Genes: SCO6102

9. nitric oxide dioxygenase, EC 1.14.12.17
   NADPH + 2 O2 + 2 Nitric oxide -> H+ + NADP+ + 2 Nitrate  (cytoplasm)
   Genes: SCO7428 or SCO7094

10. gamma-glutamylputrescine oxidase
   H2O + O2 + gamma-glutamyl-L-putrescine -> Ammonium + Hydrogen peroxide + 4-(gamma-L-glutamylamino)butanal  (cytoplasm)
   Genes: SCO5671

11. gamma-glutamyl-gamma-aminobutyraldehyde dehydrogenase
   H2O + NAD+ + 4-(gamma-L-glutamylamino)butanal -> 2 H+ + NADH + 4-(gamma-L-glutamylamino)butanoate  (cytoplasm)
   Genes: SCO1612 or SCO1706 or SCO4913 or SCO5666 or SCO6793 or SCO7139

12. trimethylamine monooxygenase, EC 1.14.13.148
   NADPH + O2 + trimethylamine -> NADP+ + H2O + trimethylamine N-oxide  (cytoplasm)
   Genes: SCO0122 or SCO7468

13. polyamine aminotransferase;putrescine aminotransferase
   Pyruvate + Putrescine <-> L-Alanine + 4-Aminobutanal  (cytoplasm)
   Genes: SCO5655

14. putrescine acetyltransferase, EC 2.3.1.57
   Acetyl-CoA + Putrescine -> CoA + H+ + N-acetylputrescine  (cytoplasm)
   Genes: SCO4279

15. creatininase, EC 3.5.2.10
   H2O + creatinine <-> creatine  (cytoplasm)
   Genes: SCO6654 or SCO7569

16. creatinine deaminase, EC 3.5.4.21
   H+ + H2O + creatinine -> Ammonium + N-methylhydantoin  (cytoplasm)
   Genes: SCO4634

17. N-methylhydantoin amidohydrolase, EC 3.5.2.14
   2 H2O + ATP + N-methylhydantoin -> 2 H+ + ADP + Phosphate + N-carbamoylsarcosine  (cytoplasm)
   Genes: SCO0627

18. 4-acetamidobutanal dehydrogenase, EC 1.2.1.3
   H2O + NAD+ + 4-acetamidobutanal -> 2 H+ + NADH + 4-acetamidobutanoate  (cytoplasm)
   Genes: SCO1612 or SCO1706 or SCO3420 or SCO4780 or SCO4913 or SCO5666 or SCO5679 or SCO6441 or SCO6793 or SCO7139

19. amidase;acrylamide amidase, EC 3.5.1.4
   H2O + acrylamide -> Ammonium + acrylate  (cytoplasm)
   Genes: SCO6344 or SCO7601

Genes: SCO6248, SCO6247, SCO0216, SCO0217, SCO0218, SCO0219, SCO4947, SCO4948, SCO4949, SCO4950, SCO6532, SCO6533, SCO6534, SCO6535, SCO2473, SCO7428, SCO7094, SCO5671, SCO0122, SCO7468, SCO5655, SCO6102, SCO0443, SCO4279, SCO6654, SCO7569, SCO4634, SCO1612, SCO1706, SCO3420, SCO4780, SCO4913, SCO5666, SCO5679, SCO6441, SCO6793, SCO7139, SCO6344, SCO7601, SCO0627

Subsystem: Nitrogen Metabolism